Cardiolipin Biosynthesis CL(14:1(9Z)/20:0/20:1(11Z)/22:0) (SMP0097617, PW098640)

Organism: Drosophila melanogaster
Category: Metabolic

Summary
Cardiolipin (CL) is an important component of the inner mitochondrial membrane where it constitutes about 20% of the total lipid composition. It is essential for the optimal function of numerous enzymes that are involved in mitochondrial energy metabolism (Wikipedia). Cardiolipin biosynthesis occurs mainly in the mitochondria, but there also exists an alternative synthesis route for CDP-diacylglycerol that takes place in the endoplasmic reticulum. This second route may supplement this pathway. All membrane-localized enzymes are coloured dark green in the image. First, dihydroxyacetone phosphate (or glycerone phosphate) from glycolysis is used by the cytosolic enzyme glycerol-3-phosphate dehydrogenase [NAD(+)] to synthesize sn-glycerol 3-phosphate. Second, the mitochondrial outer membrane enzyme glycerol-3-phosphate acyltransferase esterifies an acyl-group to the sn-1 position of sn-glycerol 3-phosphate to form 1-acyl-sn-glycerol 3-phosphate (lysophosphatidic acid or LPA). Third, the enzyme 1-acyl-sn-glycerol-3-phosphate acyltransferase converts LPA into phosphatidic acid (PA or 1,2-diacyl-sn-glycerol 3-phosphate) by esterifying an acyl-group to the sn-2 position of the glycerol backbone. PA is then transferred to the inner mitochondrial membrane to continue cardiolipin synthesis. Fourth, magnesium-dependent phosphatidate cytidylyltransferase catalyzes the conversion of PA into CDP-diacylglycerol. Fifth, CDP-diacylglycerol--glycerol-3-phosphate 3-phosphatidyltransferase synthesizes phosphatidylglycerophosphate (PGP). Sixth, phosphatidylglycerophosphatase and protein-tyrosine phosphatase dephosphorylates PGP to form phosphatidylglycerol (PG). Last, cardiolipin synthase catalyzes the synthesis of cardiolipin by transferring a phosphatidyl group from a second CDP-diacylglycerol to PG. It requires a divalent metal cation cofactor.

Reactions
1. NADH + Dihydroxyacetone phosphate + Hydrogen Ion => NAD + Glycerol 3-phosphate; catalysed by Glycerol-3-phosphate dehydrogenase [NAD(+)], cytoplasmic (Gpdh)
2. Myristoleoyl-CoA + Glycerol 3-phosphate => Coenzyme A + LPA(14:1(9Z)/0:0); catalysed by BcDNA.GH07066 (mino)
3. Eicosanoyl-CoA + LPA(14:1(9Z)/0:0) => PA(14:1(9Z)/20:0) + Coenzyme A; catalysed by 1-acyl-sn-glycerol-3-phosphate acyltransferase (Agpat1)
4. Transport: PA(14:1(9Z)/20:0) [Mitochondrial Outer Membrane] => PA(14:1(9Z)/20:0) [Mitochondrial Inner Membrane]
5. PA(14:1(9Z)/20:0) + Cytidine triphosphate => CDP-DG(14:1(9Z)/20:0) + Pyrophosphate; catalysed by Phosphatidate cytidylyltransferase (CdsA-RA); EC 2.7.7.41
6. CDP-DG(14:1(9Z)/20:0) + Glycerol 3-phosphate => Cytidine monophosphate + PGP(14:1(9Z)/20:0); catalysed by CDP-diacylglycerol--glycerol-3-phosphate 3-phosphatidyltransferase (PL D); EC 2.7.8.5
7. Water + PGP(14:1(9Z)/20:0) => PG(14:1(9Z)/20:0) + Phosphate; catalysed by Phosphatidylglycerophosphatase and protein-tyrosine phosphatase 1 (PTPMT1)
8. CDP-DG(20:1(11Z)/22:0) + PG(14:1(9Z)/20:0) => Cytidine monophosphate + CL(14:1(9Z)/20:0/20:1(11Z)/22:0); catalysed by Probable cardiolipin synthase (CMP-forming) (CLS)

Linked pathways
Glycolysis via Dihydroxyacetone phosphate

Proteins
Phosphatidate cytidylyltransferase (CdsA-RA, B6IDT4); BcDNA.GH07066 (mino, Q9Y137); 1-acyl-sn-glycerol-3-phosphate acyltransferase (Agpat1, Q9VYJ4); Glycerol-3-phosphate dehydrogenase [NAD(+)], cytoplasmic (Gpdh, Q9VML0); CDP-diacylglycerol--glycerol-3-phosphate 3-phosphatidyltransferase (PL D, Q9VE36); Phosphatidylglycerophosphatase and protein-tyrosine phosphatase 1 (PTPMT1, Q9VCI6); Probable cardiolipin synthase (CMP-forming) (CLS, Q9VBN4)

Metabolites
CDP-DG(14:1(9Z)/20:0); CDP-DG(20:1(11Z)/22:0); CL(14:1(9Z)/20:0/20:1(11Z)/22:0); Coenzyme A; Cytidine monophosphate; Cytidine triphosphate; Dihydroxyacetone phosphate; Eicosanoyl-CoA; Glycerol 3-phosphate; Hydrogen Ion; LPA(14:1(9Z)/0:0); Myristoleoyl-CoA; NAD; NADH; PA(14:1(9Z)/20:0); PG(14:1(9Z)/20:0); PGP(14:1(9Z)/20:0); Phosphate; Pyrophosphate; Water